2702.442 (emmamglass/bacterialvaginosis_interactions): Glycerophospholipid metabolism
Organism: Gardnerella vaginalis
7 reactions and 6 genes.
The model file names no subsystems; reactions are grouped by the subsystem or pathway that their identifiers have in BiGG, VMH, KEGG or MetaCyc, so a group may be only a fragment of its pathway.
Identifiers like gvg:HMPREF0421_20811 are KEGG genes, often of other species, which seem to stand in for this genome's matching genes.

- CTP + 1,2-diacyl-sn-glycerol 3-phosphate ⇌ CDP-diacylglycerol + PPi in the cytosol. CTP:phosphatidate cytidyltransferase (EC 2.7.7.41), encoded by gvg:HMPREF0421_20811.
- Glycerol-3-phosphate + CDP-diacylglycerol ⇌ Phosphatidylglycerophosphate + CMP + H+ in the cytosol. CDPdiacylglycerol:sn-glycerol-3-phosphate 3-phosphatidyltransferase (EC 2.7.8.5), encoded by gvg:HMPREF0421_20870 or gvh:HMPREF9231_0710.
- CDP-diacylglycerol + Phosphatidylglycerol ⇌ Cardiolipin + CMP + H+ in the cytosol. Cdp-Diacylglycerol:Phosphatidylglycerol 3-Phosphatidyltransferase (EC 2.7.8.-), encoded by gvg:HMPREF0421_20814.
- ps_BS + H+ ⇌ Phosphatidylethanolamine + CO2 in the cytosol. Phsophatidyl-L-serine carboxy-lyase (EC 4.1.1.65), encoded by tts:Ththe16_1193.
- NAD + Glycerol-3-phosphate ⇌ NADH + H+ + Glycerone-phosphate in the cytosol. 1.1.1.8-RXN (EC 1.1.1.94), encoded by gvg:HMPREF0421_20312.
- NADP + Glycerol-3-phosphate ⇌ NADPH + H+ + Glycerone-phosphate in the cytosol. Glycerol-3-Phosphate Dehydrogenase (Nad(P)+)-(Nadp) (EC 1.1.1.94), encoded by gvg:HMPREF0421_20312.
- CTP + Glycerol-3-phosphate ⇌ CDPglycerol + PPi in the cytosol. CTP:sn-glycerol-3-phosphate cytidylyltransferase (EC 2.7.7.39), no gene assigned.

Genes: gvg:HMPREF0421_20811, gvg:HMPREF0421_20870, gvh:HMPREF9231_0710, gvg:HMPREF0421_20814, tts:Ththe16_1193, gvg:HMPREF0421_20312